THF biosynthesis in an organism or community that the file does not name
Subsystem of Model Exported from COBRA Toolbox (emilpaulitz/PCM), a genome-scale metabolic model of an organism or community that the file does not name. It holds 6 reactions and 5 genes.

reaction | equation | compartment | EC | gene rule | PMID
Tr_THF | 5,6,7,8-Tetrahydrofolate [cytosol] + THF biosynthesis ex-/import constraint [chloroplast] <=> 5,6,7,8-Tetrahydrofolate [chloroplast] | several | - | - | -
Folylpolyglutamate synthase, second glutamate | Adenosine 5-triphosphate + Glutamate + 2 H+, proton + 5,6,7,8-Tetrahydrofolate <=> Adenosine 5-diphosphate + Orthophosphate + THF-L-glutamate; Tetrahydropteroyldiglutamate; | chloroplast | 6.3.2.17 | - | -
Folylpolyglutamate synthase, third glutamate | Adenosine 5-triphosphate + Glutamate + THF-L-glutamate; Tetrahydropteroyldiglutamate; <=> Adenosine 5-diphosphate + Orthophosphate + Tetrahydropteroyltri-L-glutamate | chloroplast | 6.3.2.17 | - | -
chorismate:L-glutamine aminotransferase; 2.6.1.85 | Glutamine + H+, proton + Chorismate => Glutamate + 4-Amino-4-deoxychorismate | chloroplast | 2.6.1.85 | ATws_4_2G27940 | -
4-amino-4-deoxychorismate pyruvate-lyase; 4.1.3.38 | 4-Amino-4-deoxychorismate => Pyruvate + H+, proton + 4-Aminobenzoate; p-ABA | chloroplast | 4.1.3.38 | (ATws_4_5G56310 and ATws_4_2G28650 and At3g55870 and ATws_4_5G56310) or (ATws_4_5G56310 and ATws_4_2G28650 and At3g55870 and ATws_4_5G56310) or (ATws_4_5G56310 and ATws_4_2G28650 and At3g55870 and ATws_4_5G56310) or (ATws_4_5G56310 and ATws_4_2G28650 and At5g05730 and ATws_4_5G56310) or (ATws_4_5G56310 and ATws_4_2G28650 and At5g05730 and ATws_4_5G56310) or (ATws_4_5G56310 and ATws_4_2G28650 and At5g05730 and ATws_4_5G56310) | -
p-ABA transporter, precursor for THF production | 4-Aminobenzoate; p-ABA [chloroplast] => 4-Aminobenzoate; p-ABA [cytosol] + THF biosynthesis ex-/import constraint [chloroplast] | several | - | - | -

Genes: ATws_4_2G27940, ATws_4_5G56310, ATws_4_2G28650, At3g55870, At5g05730